Pathway: Alanine, aspartate and glutamate metabolism - Geobacter sp. SVR
KEGG pathway gev00250
Organism: Geobacter sp. SVR (Prokaryotes > Bacteria > Thermodesulfobacteriota > Geobacter)
Genes are placed on KEGG's reference pathway by orthology. The organism may not use every step.
Class: Metabolism > Amino acid metabolism

Reactions:
- Succinate semialdehyde => Succinate. Succinate semialdehyde + NAD+ + H2O <=> Succinate + NADH + H+ (R00713, EC 1.2.1.16). Catalysed by succinate-semialdehyde dehydrogenase / glutarate-semialdehyde dehydrogenase: davD (GSVR_31620).
- Succinate semialdehyde => Succinate. Succinate semialdehyde + NADP+ + H2O <=> Succinate + NADPH + H+ (R00714, EC 1.2.1.16, 1.2.1.79). Catalysed by succinate-semialdehyde dehydrogenase / glutarate-semialdehyde dehydrogenase: davD.
- L-Glutamate <=> Ammonia + 2-Oxoglutarate. L-Glutamate + NAD+ + H2O <=> 2-Oxoglutarate + Ammonia + NADH + H+ (R00243, EC 1.4.1.2). Catalysed by glutamate dehydrogenase: GSVR_10480, GSVR_41610.
- L-Glutamate <=> Ammonia + 2-Oxoglutarate. L-Glutamate + NADP+ + H2O <=> 2-Oxoglutarate + Ammonia + NADPH + H+ (R00248, EC 1.4.1.4). Catalysed by glutamate dehydrogenase (NADP+): gdhA (GSVR_40880).
- L-Glutamate => L-Glutamine. ATP + L-Glutamate + Ammonia <=> ADP + Orthophosphate + L-Glutamine (R00253, EC 6.3.1.2). Catalysed by glutamine synthetase: glnA (GSVR_22920).
- L-Glutamine => Ammonia + L-Glutamate. L-Glutamine + H2O <=> L-Glutamate + Ammonia (R00256, EC 3.5.1.2, 6.3.5.5). Catalysed by carbamoyl-phosphate synthase large subunit: carB (GSVR_22550), GSVR_29500; carbamoyl-phosphate synthase small subunit: carA (GSVR_22590); phosphoribosylformylglycinamidine synthase subunit PurQ / glutaminase: purQ (GSVR_29770).
- L-Glutamine => Carbamoyl phosphate. 2 ATP + L-Glutamine + HCO3- + H2O <=> 2 ADP + Orthophosphate + L-Glutamate + Carbamoyl phosphate (R00575, EC 6.3.5.5). Catalysed by carbamoyl-phosphate synthase large subunit: carB, GSVR_29500; carbamoyl-phosphate synthase small subunit: carA.
- L-Glutamine => D-Glucosamine 6-phosphate. L-Glutamine + D-Fructose 6-phosphate <=> L-Glutamate + D-Glucosamine 6-phosphate (R00768, EC 2.6.1.16). Catalysed by glutamine---fructose-6-phosphate transaminase (isomerizing): glmS (GSVR_41820).
- L-Glutamine => 5-Phosphoribosylamine. 5-Phosphoribosylamine + Diphosphate + L-Glutamate <=> L-Glutamine + 5-Phospho-alpha-D-ribose 1-diphosphate + H2O (R01072, EC 2.4.2.14). Catalysed by amidophosphoribosyltransferase: purF (GSVR_29760).
- (S)-1-Pyrroline-5-carboxylate <=> L-Glutamate. (S)-1-Pyrroline-5-carboxylate + NAD+ + 2 H2O <=> L-Glutamate + NADH + H+ (R00707, EC 1.2.1.88). Catalysed by RHH-type transcriptional regulator, proline utilization regulon repressor / proline dehydrogenase / delta 1-pyrroline-5-carboxylate dehydrogenase: putA (GSVR_11320).
- (S)-1-Pyrroline-5-carboxylate <=> L-Glutamate. (S)-1-Pyrroline-5-carboxylate + NADP+ + 2 H2O <=> L-Glutamate + NADPH + H+ (R00708, EC 1.2.1.88). Catalysed by RHH-type transcriptional regulator, proline utilization regulon repressor / proline dehydrogenase / delta 1-pyrroline-5-carboxylate dehydrogenase: putA.
- Pyruvate => L-Alanine. L-Alanine + NAD+ + H2O <=> Pyruvate + Ammonia + NADH + H+ (R00396, EC 1.4.1.1). Catalysed by alanine dehydrogenase: ald (GSVR_43710).
- L-Aspartate <=> Oxaloacetate. L-Aspartate + 2-Oxoglutarate <=> Oxaloacetate + L-Glutamate (R00355, EC 2.6.1.1). Catalysed by aspartate aminotransferase: GSVR_14550.
- L-Aspartate => Oxaloacetate. L-Aspartate + H2O + Oxygen <=> Oxaloacetate + Ammonia + Hydrogen peroxide (R00357, EC 1.4.3.16). Catalysed by L-aspartate oxidase: nadB (GSVR_22400).
- L-Aspartate => Fumarate. L-Aspartate <=> Fumarate + Ammonia (R00490, EC 4.3.1.1). Catalysed by aspartate ammonia-lyase: aspA (GSVR_43600).
- L-Aspartate => N6-(1,2-Dicarboxyethyl)-AMP. GTP + IMP + L-Aspartate <=> GDP + Orthophosphate + N6-(1,2-Dicarboxyethyl)-AMP (R01135, EC 6.3.4.4). Catalysed by adenylosuccinate synthase: purA (GSVR_39780).
- N6-(1,2-Dicarboxyethyl)-AMP => Fumarate. N6-(1,2-Dicarboxyethyl)-AMP <=> Fumarate + AMP (R01083, EC 4.3.2.2). Catalysed by adenylosuccinate lyase: GSVR_29810.
- L-Aspartate => N-Carbamoyl-L-aspartate. Carbamoyl phosphate + L-Aspartate <=> Orthophosphate + N-Carbamoyl-L-aspartate (R01397, EC 2.1.3.2). Catalysed by aspartate carbamoyltransferase catalytic subunit: pyrB (GSVR_22610).
- L-Aspartate => N-(L-Arginino)succinate. ATP + L-Citrulline + L-Aspartate <=> AMP + Diphosphate + N-(L-Arginino)succinate (R01954, EC 6.3.4.5). Catalysed by argininosuccinate synthase: argG (GSVR_38490).
- N-(L-Arginino)succinate => Fumarate. N-(L-Arginino)succinate <=> Fumarate + L-Arginine (R01086, EC 4.3.2.1). Catalysed by argininosuccinate lyase: argH (GSVR_38460).
